One subsystem of bin36.fa_assembly.RAST.mdl (vicru93/Community-scale-metabolic-modelling-in-AD), a genome-scale metabolic model of an organism or community that the file does not name: 9 reactions and 15 genes.
The model file names no subsystems; reactions are grouped by the subsystem or pathway that their identifiers have in BiGG, VMH, KEGG or MetaCyc, so a group may be only a fragment of its pathway.

- NADP + 5-Methyltetrahydrofolate <-> NADPH + H+ + 5-10-Methylenetetrahydrofolate in the cytosol. 5-methyltetrahydrofolate:NADP+ oxidoreductase (EC 1.5.1.20), encoded by bin36.fa_assembly.RAST.CDS.423_mRNA and bin36.fa_assembly.RAST.CDS.423.
- NADP + 5-10-Methylenetetrahydrofolate <-> NADPH + 5-10-Methenyltetrahydrofolate in the cytosol. 5,10-methylenetetrahydrofolate:NADP+ oxidoreductase (EC 1.5.1.5), encoded by bin36.fa_assembly.RAST.CDS.1126.
- H2O + 5-10-Methenyltetrahydrofolate <-> H+ + 10-Formyltetrahydrofolate in the cytosol. 5,10-Methenyltetrahydrofolate 5-hydrolase(decyclizing) (EC 3.5.4.9), encoded by bin36.fa_assembly.RAST.CDS.1126.
- 2 H+ + Tetrahydrofolate + N-Formyl-GAR <-> H2O + 5-10-Methenyltetrahydrofolate + GAR in the cytosol. rxn03005 (EC 2.1.2.2), encoded by bin36.fa_assembly.RAST.CDS.1664_mRNA and bin36.fa_assembly.RAST.CDS.1664.
- H2O + 5-10-Methenyltetrahydrofolate <-> H+ + 5-Formyltetrahydrofolate in the cytosol. S-Aminomethyldihydrolipoylprotein:(6S)-tetrahydrofolate aminomethyltransferase (ammonia-forming) (EC 2.1.2.10), encoded by bin36.fa_assembly.RAST.CDS.1196_mRNA and bin36.fa_assembly.RAST.CDS.1197 and bin36.fa_assembly.RAST.CDS.1197_mRNA and bin36.fa_assembly.RAST.CDS.1728_mRNA and bin36.fa_assembly.RAST.CDS.1728 and bin36.fa_assembly.RAST.CDS.1196.
- NAD + 5-Methyltetrahydrofolate <-> NADH + H+ + 5-10-Methylenetetrahydrofolate in the cytosol. 5-methyltetrahydrofolate:NAD+ oxidoreductase (EC 1.5.1.20), encoded by bin36.fa_assembly.RAST.CDS.423_mRNA and bin36.fa_assembly.RAST.CDS.423.
- ATP + Formate + Tetrahydrofolate -> ADP + Phosphate + 10-Formyltetrahydrofolate in the cytosol. Formate:tetrahydrofolate ligase (ADP-forming) (EC 6.3.4.3), encoded by bin36.fa_assembly.RAST.CDS.1127_mRNA and bin36.fa_assembly.RAST.CDS.1127.
- NADP + Tetrahydrofolate <-> NADPH + H+ + Dihydrofolate in the cytosol. 5,6,7,8-Tetrahydrofolate:NADP+ oxidoreductase (EC 1.5.1.3), encoded by bin36.fa_assembly.RAST.CDS.1616_mRNA and bin36.fa_assembly.RAST.CDS.1616.
- NADP + Dihydrofolate <-> NADPH + H+ + Folate in the cytosol. Dihydrofolate:NADP+ oxidoreductase (EC 1.5.1.3), encoded by bin36.fa_assembly.RAST.CDS.1616_mRNA and bin36.fa_assembly.RAST.CDS.1616.

Subsystem: One carbon pool by folate